# Caprolactam degradation - Mycobacterium tuberculosis EAI5
KEGG pathway mtx00930
Organism: Mycobacterium tuberculosis EAI5 (Prokaryotes > Bacteria > Actinomycetota > Mycobacterium)
Projected from a reference pathway through KEGG orthologs, so not all of it need apply to this organism.
Class: Metabolism > Xenobiotics biodegradation and metabolism

Reactions:
5-Carboxy-2-pentenoyl-CoA => (3S)-3-Hydroxyadipyl-CoA. 5-Carboxy-2-pentenoyl-CoA + H2O <=> (3S)-3-Hydroxyadipyl-CoA (R06942, EC 4.2.1.17). Catalysed by enoyl-CoA hydratase: M943_05640, M943_12840, M943_07715, M943_15685; 3-hydroxyacyl-CoA dehydrogenase / enoyl-CoA hydratase / 3-hydroxybutyryl-CoA epimerase: M943_04505.
(3S)-3-Hydroxyadipyl-CoA => 3-Oxoadipyl-CoA. (3S)-3-Hydroxyadipyl-CoA + NAD+ <=> 3-Oxoadipyl-CoA + NADH + H+ (R06941, EC 1.1.1.35). Catalysed by 3-hydroxyacyl-CoA dehydrogenase / enoyl-CoA hydratase / 3-hydroxybutyryl-CoA epimerase: M943_04505.
Cyclohexane => Cyclohexanol. Cyclohexane + Oxygen + NADH + H+ <=> Cyclohexanol + NAD+ + H2O (R06945, EC 1.14.15.3). Catalysed by alkane 1-monooxygenase: M943_16800.
